AGORA2 Escherichia coli O26 H11 str CVM10021: genome-scale metabolic model of Escherichia coli O26 H11 str CVM10021 (version 2.01)
AGORA2 reconstructs the metabolism of human-associated microbes: drafts from KBase/ModelSEED refined with the DEMETER pipeline (Heinken et al. 2023, PMID 36658342).

The model has 3176 reactions, 2597 metabolites and 926 genes. Metabolites by compartment: cytosol 1497, extracellular space 550, periplasm 550.

Subsystems (reactions, genes):
- Transport, periplasmatic: 1135, 0
- Exchange/demand reaction: 572, 105
- Glycerophospholipid metabolism: 191, 30
- Drug metabolism: 183, 3
- Fatty acid synthesis: 126, 8
- Nucleotide interconversion: 77, 48
- Arginine and proline metabolism: 36, 36
- Cell wall biosynthesis: 36, 23
- Reactions with no subsystem: 36, 11
- Glycolysis/gluconeogenesis: 33, 41
- Lipopolysaccharide biosynthesis: 30, 23
- Valine, leucine, and isoleucine metabolism: 29, 28
- Ubiquinone and other terpenoid-quinone biosynthesis: 28, 17
- Pentose phosphate pathway: 27, 22
- Phenylalanine metabolism: 26, 30
- Citric acid cycle: 25, 33
- Pyruvate metabolism: 24, 36
- Folate metabolism: 24, 19
- Pyrimidine synthesis: 23, 17
- Methionine and cysteine metabolism: 20, 22
- Glycine, serine, alanine, and threonine metabolism: 20, 26
- Vitamin B12 metabolism: 20, 11
- Starch and sucrose metabolism: 20, 14
- Fructose and mannose metabolism: 19, 19
- Peptide metabolism: 18, 8
- NAD metabolism: 18, 16
- Biotin metabolism: 17, 9
- Glyoxylate and dicarboxylate metabolism: 17, 25
- Pentose and glucuronate interconversions: 16, 17
- Terpenoid backbone biosynthesis: 16, 9
- Tyrosine metabolism: 15, 17
- Lysine metabolism: 15, 12
- Purine catabolism: 15, 17
- Vitamin B6 metabolism: 14, 14
- Thiamine metabolism: 14, 13
- Vitamin B2 metabolism: 14, 13
- Aminosugar metabolism: 13, 13
- Purine synthesis: 13, 12
- CoA synthesis: 12, 10
- Histidine metabolism: 12, 9
- Pyrimidine catabolism: 12, 7
- Propanoate metabolism: 11, 14
- Glutamate metabolism: 11, 16
- Tryptophan metabolism: 11, 12
- Fatty acid oxidation: 10, 7
- Alanine and aspartate metabolism: 10, 15
- Galactose metabolism: 10, 10
- Heme synthesis: 9, 8
- Glutathione metabolism: 8, 13
- Sulfur metabolism: 8, 10
- Butanoate metabolism: 7, 7
- Urea cycle: 7, 10
- Ascorbate and aldarate metabolism: 6, 4
- Nitrogen metabolism: 6, 3
- Unassigned: 5, 3
- Nucleotide salvage pathway: 4, 4
- Others: 4, 4
- Cholesterol metabolism: 4, 3
- Bile acid metabolism: 3, 0
- Tetrahydrobiopterin metabolism: 3, 2
- Plant polysaccharide degradation: 3, 1
- Inositol phosphate metabolism: 3, 1
- ROS detoxification: 3, 7
- Aminobenzoate degradation: 2, 2
- Beta-alanine metabolism: 2, 2
- Biosynthesis of siderophore group nonribosomal peptides: 2, 2
- Nucleotide sugar metabolism: 2, 5
- tRNA Charging: 2, 2
- Carbon fixation pathways in prokaryotes: 1, 2
- Benzoate degradation: 1, 0
- Transport, extracellular: 1, 0
- Heparan sulfate degradation: 1, 1
- Miscellaneous: 1, 2
- Squalene and cholesterol synthesis: 1, 1
- Oxidative phosphorylation: 1, 1
- Lipoate metabolism: 1, 2
- Selenoamino acid metabolism: 1, 1